# Cardiolipin Biosynthesis CL(18:2(9Z,12Z)/16:0/18:2(9Z,12Z)/18:2(9Z,12Z)) (SMP0079469, PW080485)

Organism: Bos taurus
Category: Metabolic

## Summary
Cardiolipin (CL) is an important component of the inner mitochondrial membrane where it constitutes about 20% of the total lipid composition. It is essential for the optimal function of numerous enzymes that are involved in mitochondrial energy metabolism. (Wikipedia) Cardiolipin biosynthesis occurs mainly in the mitochondria, but there also exists an alternative synthesis route for CDP-diacylglycerol that takes place in the endoplasmic reticulum. This second route may supplement this pathway. All membrane-localized enzymes are coloured dark green in the image. First, dihydroxyacetone phosphate (or glycerone phosphate) from glycolysis is used by the cytosolic enzyme glycerol-3-phosphate dehydrogenase [NAD(+)] to synthesize sn-glycerol 3-phosphate. Second, the mitochondrial outer membrane enzyme glycerol-3-phosphate acyltransferase esterifies an acyl-group to the sn-1 position of sn-glycerol 3-phosphate to form 1-acyl-sn-glycerol 3-phosphate (lysophosphatidic acid or LPA). Third, the enzyme 1-acyl-sn-glycerol-3-phosphate acyltransferase converts LPA into phosphatidic acid (PA or 1,2-diacyl-sn-glycerol 3-phosphate) by esterifying an acyl-group to the sn-2 position of the glycerol backbone. PA is then transferred to the inner mitochondrial membrane to continue cardiolipin synthesis. Fourth, magnesium-dependent phosphatidate cytidylyltransferase catalyzes the conversion of PA into CDP-diacylglycerol. Fifth, CDP-diacylglycerol--glycerol-3-phosphate 3-phosphatidyltransferase synthesizes phosphatidylglycerophosphate (PGP). Sixth, phosphatidylglycerophosphatase and protein-tyrosine phosphatase dephosphorylates PGP to form phosphatidylglycerol (PG). Last, cardiolipin synthase catalyzes the synthesis of cardiolipin by transferring a phosphatidyl group from a second CDP-diacylglycerol to PG. It requires a divalent metal cation cofactor.

## Steps
1. NADH + Dihydroxyacetone phosphate + Hydrogen Ion => NAD + Glycerol 3-phosphate; catalyst: Glycerol-3-phosphate dehydrogenase [NAD(+)], cytoplasmic (GPD1)
2. Linoleoyl-CoA + Glycerol 3-phosphate => Coenzyme A + LPA(18:2(9Z,12Z)/0:0); catalyst: Dihydroxyacetone phosphate acyltransferase (GNPAT)
3. Palmityl-CoA + LPA(18:2(9Z,12Z)/0:0) => Coenzyme A + PA(18:2(9Z,12Z)/16:0); catalyst: 1-acyl-sn-glycerol-3-phosphate acyltransferase delta (AGPAT4)
4. Transport: PA(18:2(9Z,12Z)/16:0) [Mitochondrial Outer Membrane] => PA(18:2(9Z,12Z)/16:0) [Mitochondrial Inner Membrane]
5. Cytidine triphosphate + PA(18:2(9Z,12Z)/16:0) => CDP-DG(18:2(9Z,12Z)/16:0) + Pyrophosphate; catalyst: Phosphatidate cytidylyltransferase 2 (CDS2); EC 2.7.7.41
6. CDP-DG(18:2(9Z,12Z)/16:0) + Glycerol 3-phosphate => Cytidine monophosphate + PGP(18:2(9Z,12Z)/16:0); catalyst: CDP-diacylglycerol--glycerol-3-phosphate 3-phosphatidyltransferase, mitochondrial (PGS1); EC 2.7.8.5
7. Water + PGP(18:2(9Z,12Z)/16:0) => PG(18:2(9Z,12Z)/16:0) + Phosphate; catalyst: Protein tyrosine phosphatase, mitochondrial 1 (PTPMT1)
8. CDP-DG(18:2(9Z,12Z)/18:2(9Z,12Z)) + PG(18:2(9Z,12Z)/16:0) => Cytidine monophosphate + CL(18:2(9Z,12Z)/16:0/18:2(9Z,12Z)/18:2(9Z,12Z)); catalyst: CRLS1 protein (CRLS1)

## Linked pathways
Glycolysis via Dihydroxyacetone phosphate

## Proteins
Glycerol-3-phosphate dehydrogenase [NAD(+)], cytoplasmic (GPD1, Q5EA88); Phosphatidate cytidylyltransferase 2 (CDS2, A0JNC1); Dihydroxyacetone phosphate acyltransferase (GNPAT, A4IF87); CDP-diacylglycerol--glycerol-3-phosphate 3-phosphatidyltransferase, mitochondrial (PGS1, Q2KJ28); CRLS1 protein (CRLS1, A5PJS7); Protein tyrosine phosphatase, mitochondrial 1 (PTPMT1, Q2NKZ7); 1-acyl-sn-glycerol-3-phosphate acyltransferase delta (AGPAT4, Q5E9R2)

## Metabolites
CDP-DG(18:2(9Z,12Z)/16:0); CDP-DG(18:2(9Z,12Z)/18:2(9Z,12Z)); CL(18:2(9Z,12Z)/16:0/18:2(9Z,12Z)/18:2(9Z,12Z)); Coenzyme A; Cytidine monophosphate; Cytidine triphosphate; Dihydroxyacetone phosphate; Glycerol 3-phosphate; Hydrogen Ion; LPA(18:2(9Z,12Z)/0:0); Linoleoyl-CoA; NAD; NADH; PA(18:2(9Z,12Z)/16:0); PG(18:2(9Z,12Z)/16:0); PGP(18:2(9Z,12Z)/16:0); Palmityl-CoA; Phosphate; Pyrophosphate; Water